One subsystem of Shewanella_sp__S8_bc8__testmultiplegenomes_RAST_fbamodel_SEED_model (TheMEMOLab/SalmonMicrobialGenomeAtlas_SMGA), a genome-scale metabolic model of Shewanella sp. S8: 12 reactions and 11 genes.
The model file names no subsystems; reactions are grouped by the subsystem or pathway that their identifiers have in BiGG, VMH, KEGG or MetaCyc, so a group may be only a fragment of its pathway.

1. Acetyl-CoA:acetyl-CoA C-acetyltransferase, EC 2.3.1.9
   2 Acetyl-CoA → CoA + Acetoacetyl-CoA  (cytosol_0)
   Genes: (Shewanella_sp._S8_bc8__testmultiplegenomes.RAST.CDS.2518 or Shewanella_sp._S8_bc8__testmultiplegenomes.RAST.CDS.811) or Shewanella_sp._S8_bc8__testmultiplegenomes.RAST.CDS.3830

2. (S)-3-Hydroxybutanoyl-CoA:NAD+ oxidoreductase, EC 1.1.1.211, 1.1.1.35
   NAD + (S)-3-Hydroxybutyryl-CoA ⇌ NADH + H+ + Acetoacetyl-CoA  (cytosol_0)
   Genes: (Shewanella_sp._S8_bc8__testmultiplegenomes.RAST.CDS.810 or Shewanella_sp._S8_bc8__testmultiplegenomes.RAST.CDS.2519) or (Shewanella_sp._S8_bc8__testmultiplegenomes.RAST.CDS.1517 or Shewanella_sp._S8_bc8__testmultiplegenomes.RAST.CDS.123 or Shewanella_sp._S8_bc8__testmultiplegenomes.RAST.CDS.810 or Shewanella_sp._S8_bc8__testmultiplegenomes.RAST.CDS.2519)

3. (S)-3-Hydroxybutanoyl-CoA hydro-lyase, EC 4.2.1.-, 4.2.1.17, 4.2.1.55
   (S)-3-Hydroxybutyryl-CoA → H2O + Crotonyl-CoA  (cytosol_0)
   Genes: (Shewanella_sp._S8_bc8__testmultiplegenomes.RAST.CDS.1517 or Shewanella_sp._S8_bc8__testmultiplegenomes.RAST.CDS.2519 or Shewanella_sp._S8_bc8__testmultiplegenomes.RAST.CDS.123 or Shewanella_sp._S8_bc8__testmultiplegenomes.RAST.CDS.810) or Shewanella_sp._S8_bc8__testmultiplegenomes.RAST.CDS.3827

4. Butanoyl-CoA:oxygen 2-oxidoreductase, EC 1.3.3.6, 1.3.8.1, 1.3.99.-
   Crotonyl-CoA + FADH2 → FAD + H+ + Butyryl-CoA  (cytosol_0)
   Genes: Shewanella_sp._S8_bc8__testmultiplegenomes.RAST.CDS.3246 or Shewanella_sp._S8_bc8__testmultiplegenomes.RAST.CDS.3041

5. Octanoyl-CoA:oxygen 2-oxidoreductase, EC 1.3.3.6, 1.3.99.-, 1.3.99.13
   FAD + H+ + Octanoyl-CoA ⇌ FADH2 + (2E)-Octenoyl-CoA  (cytosol_0)
   Genes: Shewanella_sp._S8_bc8__testmultiplegenomes.RAST.CDS.3246 or Shewanella_sp._S8_bc8__testmultiplegenomes.RAST.CDS.3302

6. Lauroyl-CoA:(acceptor) 2,3-oxidoreductase, EC 1.3.3.6, 1.3.99.-, 1.3.99.13
   FAD + H+ + Lauroyl-CoA ⇌ FADH2 + (2E)-Dodecenoyl-CoA  (cytosol_0)
   Genes: Shewanella_sp._S8_bc8__testmultiplegenomes.RAST.CDS.3246

7. Decanoyl-CoA:(acceptor) 2,3-oxidoreductase, EC 1.3.3.6, 1.3.99.-, 1.3.99.13
   FAD + H+ + Decanoyl-CoA ⇌ FADH2 + (2E)-Decenoyl-CoA  (cytosol_0)
   Genes: Shewanella_sp._S8_bc8__testmultiplegenomes.RAST.CDS.3246 or Shewanella_sp._S8_bc8__testmultiplegenomes.RAST.CDS.3302

8. Glutaryl-CoA:(acceptor) 2,3-oxidoreductase (decarboxylating), EC 1.3.99.7
   FAD + H+ + Glutaryl-CoA → CO2 + Crotonyl-CoA + FADH2  (cytosol_0)
   Genes: Shewanella_sp._S8_bc8__testmultiplegenomes.RAST.CDS.3246

9. Tetradecanoyl-CoA:(acceptor) 2,3-oxidoreductase, EC 1.3.3.6, 1.3.99.-, 1.3.99.13
   FAD + H+ + Myristoyl-CoA ⇌ FADH2 + (2E)-Tetradecenoyl-CoA  (cytosol_0)
   Genes: Shewanella_sp._S8_bc8__testmultiplegenomes.RAST.CDS.3246 or Shewanella_sp._S8_bc8__testmultiplegenomes.RAST.CDS.3302

10. (S)-3-Hydroxybutanoyl-CoA 3-epimerase, EC 5.1.2.3
   (S)-3-Hydroxybutyryl-CoA ⇌ (R)-3-Hydroxybutanoyl-CoA  (cytosol_0)
   Genes: Shewanella_sp._S8_bc8__testmultiplegenomes.RAST.CDS.810 or Shewanella_sp._S8_bc8__testmultiplegenomes.RAST.CDS.2519

11. Palmitoyl-CoA:oxygen 2-oxidoreductase, EC 1.3.3.6, 1.3.8.9, 1.3.99.-
   FAD + H+ + Palmitoyl-CoA ⇌ FADH2 + (2E)-Hexadecenoyl-CoA  (cytosol_0)
   Genes: Shewanella_sp._S8_bc8__testmultiplegenomes.RAST.CDS.3246 or Shewanella_sp._S8_bc8__testmultiplegenomes.RAST.CDS.3302

12. Hexanoyl-CoA:(acceptor) 2,3-oxidoreductase, EC 1.3.3.6, 1.3.8.1, 1.3.99.-
   FAD + H+ + Hexanoyl-CoA ⇌ FADH2 + (2E)-Hexenoyl-CoA  (cytosol_0)
   Genes: Shewanella_sp._S8_bc8__testmultiplegenomes.RAST.CDS.3246 or Shewanella_sp._S8_bc8__testmultiplegenomes.RAST.CDS.3302 or Shewanella_sp._S8_bc8__testmultiplegenomes.RAST.CDS.3041

Subsystem: Fatty Acid Degradation